adenine and adenosine salvage V in an organism or community that the file does not name
Subsystem of SRR22360825_bin.2 (ParkinsonLab/Chicken_microbiome), a genome-scale metabolic model of an organism or community that the file does not name. It holds 13 reactions and 1 gene.

1. Adenosine aminohydrolase (rxn01137_c0), EC 3.5.4.4
   H+ + H2O + Adenosine → NH3 + Inosine  (cytosol)
   KEGG R01560; MetaNetX MNXR95432

2. inosine:phosphate alpha-D-ribosyltransferase (rxn01358_c0), EC 2.4.2.1
   Phosphate + Inosine ⇌ Ribose 1-phosphate + HYXN  (cytosol)
   Genes: k141_141960_3310_2621
   KEGG R01863; MetaNetX MNXR103347

3. Deoxyinosine:orthophosphate ribosyltransferase (rxn01985_c0), EC 2.4.2.1
   Phosphate + Deoxyinosine ⇌ HYXN + deoxyribose-1-phosphate  (cytosol)
   Genes: k141_141960_3310_2621
   KEGG R02748; MetaNetX MNXR103348

4. Deoxyguanosine:orthophosphate ribosyltransferase (rxn01446_c0), EC 2.4.2.1
   Phosphate + Deoxyguanosine ⇌ Guanine + deoxyribose-1-phosphate  (cytosol)
   Genes: k141_141960_3310_2621
   KEGG R01969; MetaNetX MNXR103346

5. guanosine:phosphate alpha-D-ribosyltransferase (rxn01548_c0), EC 2.4.2.1
   Phosphate + Guanosine ⇌ Ribose 1-phosphate + Guanine  (cytosol)
   Genes: k141_141960_3310_2621
   KEGG R02147; MetaNetX MNXR103345

6. Adenosine:phosphate alpha-D-ribosyltransferase (rxn01138_c0), EC 2.4.2.1
   Phosphate + Adenosine ⇌ Adenine + Ribose 1-phosphate  (cytosol)
   Genes: k141_141960_3310_2621
   KEGG R01561; MetaNetX MNXR103343

7. Deoxyadenosine:orthophosphate ribosyltransferase (rxn01859_c0), EC 2.4.2.1
   Phosphate + Deoxyadenosine ⇌ Adenine + deoxyribose-1-phosphate  (cytosol)
   Genes: k141_141960_3310_2621
   KEGG R02557; MetaNetX MNXR103344

8. deoxyuridine:orthophosphate 2-deoxy-D-ribosyltransferase (rxn01799_c0), EC 2.4.2.1
   Phosphate + Deoxyuridine ⇌ deoxyribose-1-phosphate + Uracil  (cytosol)
   Genes: k141_141960_3310_2621
   KEGG R02484; MetaNetX MNXR97818

9. purine-nucleoside:phosphate ribosyltransferase (rxn01684_c0), EC 2.4.2.1
   Phosphate + Nebularine ⇌ Ribose 1-phosphate + Purine  (cytosol)
   Genes: k141_141960_3310_2621
   KEGG R08368; MetaNetX MNXR103350

10. N-Ribosylnicotinamide:orthophosphate ribosyltransferase (rxn01646_c0), EC 2.4.2.1
   Phosphate + N-Ribosylnicotinamide → H+ + Ribose 1-phosphate + Nicotinamide  (cytosol)
   Genes: k141_141960_3310_2621
   KEGG R02294; MetaNetX MNXR103048

11. Nicotinate D-ribonucleoside:orthophosphate ribosyltransferase (rxn01647_c0), EC 2.4.2.1
   Phosphate + Nicotinate D-ribonucleoside → H+ + Ribose 1-phosphate + Niacin  (cytosol)
   Genes: k141_141960_3310_2621
   KEGG R02295; MetaNetX MNXR102011

12. Xanthosine:orthophosphate ribosyltransferase (rxn01649_c0), EC 2.4.2.1
   Phosphate + Xanthosine → Ribose 1-phosphate + XAN  (cytosol)
   Genes: k141_141960_3310_2621
   KEGG R02297; MetaNetX MNXR103349

13. Deoxyadenosine aminohydrolase (rxn01858_c0), EC 3.5.4.4
   H+ + H2O + Deoxyadenosine → NH3 + Deoxyinosine  (cytosol)
   KEGG R02556; MetaNetX MNXR97076